Pathway: Metabolic pathways - Staphylococcus aureus subsp. aureus FDAARGOS_5 (part 1 of 6)
KEGG pathway sauf01100
Organism: Staphylococcus aureus subsp. aureus FDAARGOS_5 (Prokaryotes > Bacteria > Bacilli > Staphylococcus)
Genes are placed on KEGG's reference pathway by orthology. The organism may not use every step.
Class: Pathway map

Fatty acid biosynthesis, elongation (module M00083, complete in this genome)
Step 1: Acetyl-[acyl-carrier protein] + Malonyl-[acyl-carrier protein] <=> Acetoacetyl-[acp]. Acetyl-[acyl-carrier protein] + Malonyl-[acyl-carrier protein] <=> Acetoacetyl-[acp] + CO2 + Acyl-carrier protein (R04355, EC 2.3.1.179). Catalysed by 3-oxoacyl-[acyl-carrier-protein] synthase II: fabF (X998_0982).
Step 2: Acetoacetyl-[acp] <=> (3R)-3-Hydroxybutanoyl-[acyl-carrier protein]. (3R)-3-Hydroxybutanoyl-[acyl-carrier protein] + NADP+ <=> Acetoacetyl-[acp] + NADPH + H+ (R04533, EC 1.1.1.100). Catalysed by 3-oxoacyl-[acyl-carrier protein] reductase: X998_1232, X998_1283.
Step 3: (3R)-3-Hydroxybutanoyl-[acyl-carrier protein] <=> But-2-enoyl-[acyl-carrier protein]. (3R)-3-Hydroxybutanoyl-[acyl-carrier protein] <=> But-2-enoyl-[acyl-carrier protein] + H2O (R04428, EC 4.2.1.59). Catalysed by 3-hydroxyacyl-[acyl-carrier-protein] dehydratase: fabZ (X998_2078).
Step 4: But-2-enoyl-[acyl-carrier protein] <=> Butyryl-[acp]. Butyryl-[acp] + NAD+ <=> But-2-enoyl-[acyl-carrier protein] + NADH + H+ (R04429, EC 1.3.1.9). Catalysed by enoyl-[acyl-carrier protein] reductase I: fabI (X998_1008). Alternatively: Butyryl-[acp] + NADP+ <=> But-2-enoyl-[acyl-carrier protein] + NADPH + H+ (R04430, EC 1.3.1.10). Catalysed by enoyl-[acyl-carrier protein] reductase I: fabI.
Step 5: Butyryl-[acp] + Malonyl-[acyl-carrier protein] <=> 3-Oxohexanoyl-[acp]. Butyryl-[acp] + Malonyl-[acyl-carrier protein] <=> 3-Oxohexanoyl-[acp] + CO2 + Acyl-carrier protein (R04952, EC 2.3.1.179). Catalysed by 3-oxoacyl-[acyl-carrier-protein] synthase II: fabF.
Step 6: 3-Oxohexanoyl-[acp] <=> (3R)-3-Hydroxyhexanoyl-[acyl-carrier protein]. (3R)-3-Hydroxyhexanoyl-[acyl-carrier protein] + NADP+ <=> 3-Oxohexanoyl-[acp] + NADPH + H+ (R04953, EC 1.1.1.100). Catalysed by 3-oxoacyl-[acyl-carrier protein] reductase: X998_1232, X998_1283.
Step 7: (3R)-3-Hydroxyhexanoyl-[acyl-carrier protein] <=> trans-Hex-2-enoyl-[acp]. (3R)-3-Hydroxyhexanoyl-[acyl-carrier protein] <=> trans-Hex-2-enoyl-[acp] + H2O (R04954, EC 4.2.1.59). Catalysed by 3-hydroxyacyl-[acyl-carrier-protein] dehydratase: fabZ.
Step 8: trans-Hex-2-enoyl-[acp] <=> Hexanoyl-[acp]. Hexanoyl-[acp] + NAD+ <=> trans-Hex-2-enoyl-[acp] + NADH + H+ (R04955, EC 1.3.1.9). Catalysed by enoyl-[acyl-carrier protein] reductase I: fabI. Alternatively: Hexanoyl-[acp] + NADP+ <=> trans-Hex-2-enoyl-[acp] + NADPH + H+ (R04956, EC 1.3.1.10). Catalysed by enoyl-[acyl-carrier protein] reductase I: fabI.
Step 9: Hexanoyl-[acp] + Malonyl-[acyl-carrier protein] <=> 3-Oxooctanoyl-[acp]. Hexanoyl-[acp] + Malonyl-[acyl-carrier protein] <=> 3-Oxooctanoyl-[acp] + CO2 + Acyl-carrier protein (R04957, EC 2.3.1.179). Catalysed by 3-oxoacyl-[acyl-carrier-protein] synthase II: fabF.
Step 10: 3-Oxooctanoyl-[acp] <=> (3R)-3-Hydroxyoctanoyl-[acyl-carrier protein]. (3R)-3-Hydroxyoctanoyl-[acyl-carrier protein] + NADP+ <=> 3-Oxooctanoyl-[acp] + NADPH + H+ (R04536, EC 1.1.1.100). Catalysed by 3-oxoacyl-[acyl-carrier protein] reductase: X998_1232, X998_1283.
Step 11: (3R)-3-Hydroxyoctanoyl-[acyl-carrier protein] <=> trans-Oct-2-enoyl-[acp]. (3R)-3-Hydroxyoctanoyl-[acyl-carrier protein] <=> trans-Oct-2-enoyl-[acp] + H2O (R04537, EC 4.2.1.59). Catalysed by 3-hydroxyacyl-[acyl-carrier-protein] dehydratase: fabZ.
Step 12: trans-Oct-2-enoyl-[acp] <=> Octanoyl-[acp]. Octanoyl-[acp] + NAD+ <=> trans-Oct-2-enoyl-[acp] + NADH + H+ (R04958, EC 1.3.1.9). Catalysed by enoyl-[acyl-carrier protein] reductase I: fabI. Alternatively: Octanoyl-[acp] + NADP+ <=> trans-Oct-2-enoyl-[acp] + NADPH + H+ (R04959, EC 1.3.1.10). Catalysed by enoyl-[acyl-carrier protein] reductase I: fabI.
Step 13: Octanoyl-[acp] + Malonyl-[acyl-carrier protein] <=> 3-Oxodecanoyl-[acp]. Octanoyl-[acp] + Malonyl-[acyl-carrier protein] <=> 3-Oxodecanoyl-[acp] + CO2 + Acyl-carrier protein (R04960, EC 2.3.1.179). Catalysed by 3-oxoacyl-[acyl-carrier-protein] synthase II: fabF.
Step 14: 3-Oxodecanoyl-[acp] <=> (3R)-3-Hydroxydecanoyl-[acyl-carrier protein]. (3R)-3-Hydroxydecanoyl-[acyl-carrier protein] + NADP+ <=> 3-Oxodecanoyl-[acp] + NADPH (R04534, EC 1.1.1.100). Catalysed by 3-oxoacyl-[acyl-carrier protein] reductase: X998_1232, X998_1283.
Step 15: (3R)-3-Hydroxydecanoyl-[acyl-carrier protein] <=> trans-Dec-2-enoyl-[acp]. (3R)-3-Hydroxydecanoyl-[acyl-carrier protein] <=> trans-Dec-2-enoyl-[acp] + H2O (R04535, EC 4.2.1.59). Catalysed by 3-hydroxyacyl-[acyl-carrier-protein] dehydratase: fabZ.
Step 16: trans-Dec-2-enoyl-[acp] <=> Decanoyl-[acp]. Decanoyl-[acp] + NAD+ <=> trans-Dec-2-enoyl-[acp] + NADH + H+ (R04961, EC 1.3.1.9). Catalysed by enoyl-[acyl-carrier protein] reductase I: fabI. Alternatively: Decanoyl-[acp] + NADP+ <=> trans-Dec-2-enoyl-[acp] + NADPH + H+ (R04962, EC 1.3.1.10). Catalysed by enoyl-[acyl-carrier protein] reductase I: fabI.
Step 17: Decanoyl-[acp] + Malonyl-[acyl-carrier protein] <=> 3-Oxododecanoyl-[acp]. Decanoyl-[acp] + Malonyl-[acyl-carrier protein] <=> 3-Oxododecanoyl-[acp] + CO2 + Acyl-carrier protein (R04963, EC 2.3.1.179). Catalysed by 3-oxoacyl-[acyl-carrier-protein] synthase II: fabF.
Step 18: 3-Oxododecanoyl-[acp] <=> (3R)-3-Hydroxydodecanoyl-[acyl-carrier protein]. (3R)-3-Hydroxydodecanoyl-[acyl-carrier protein] + NADP+ <=> 3-Oxododecanoyl-[acp] + NADPH + H+ (R04964, EC 1.1.1.100). Catalysed by 3-oxoacyl-[acyl-carrier protein] reductase: X998_1232, X998_1283.
Step 19: (3R)-3-Hydroxydodecanoyl-[acyl-carrier protein] <=> trans-Dodec-2-enoyl-[acp]. (3R)-3-Hydroxydodecanoyl-[acyl-carrier protein] <=> trans-Dodec-2-enoyl-[acp] + H2O (R04965, EC 4.2.1.59). Catalysed by 3-hydroxyacyl-[acyl-carrier-protein] dehydratase: fabZ.
Step 20: trans-Dodec-2-enoyl-[acp] <=> Dodecanoyl-[acyl-carrier protein]. Dodecanoyl-[acyl-carrier protein] + NAD+ <=> trans-Dodec-2-enoyl-[acp] + NADH + H+ (R04724, EC 1.3.1.9). Catalysed by enoyl-[acyl-carrier protein] reductase I: fabI. Alternatively: Dodecanoyl-[acyl-carrier protein] + NADP+ <=> trans-Dodec-2-enoyl-[acp] + NADPH + H+ (R04725, EC 1.3.1.10). Catalysed by enoyl-[acyl-carrier protein] reductase I: fabI.
Step 21: Dodecanoyl-[acyl-carrier protein] + Malonyl-[acyl-carrier protein] <=> 3-Oxotetradecanoyl-[acp]. Dodecanoyl-[acyl-carrier protein] + Malonyl-[acyl-carrier protein] <=> 3-Oxotetradecanoyl-[acp] + CO2 + Acyl-carrier protein (R04726, EC 2.3.1.179). Catalysed by 3-oxoacyl-[acyl-carrier-protein] synthase II: fabF.
Step 22: 3-Oxotetradecanoyl-[acp] <=> (3R)-3-Hydroxytetradecanoyl-[acyl-carrier protein]. (3R)-3-Hydroxytetradecanoyl-[acyl-carrier protein] + NADP+ <=> 3-Oxotetradecanoyl-[acp] + NADPH + H+ (R04566, EC 1.1.1.100). Catalysed by 3-oxoacyl-[acyl-carrier protein] reductase: X998_1232, X998_1283.
Step 23: (3R)-3-Hydroxytetradecanoyl-[acyl-carrier protein] <=> trans-Tetradec-2-enoyl-[acp]. (3R)-3-Hydroxytetradecanoyl-[acyl-carrier protein] <=> trans-Tetradec-2-enoyl-[acp] + H2O (R04568, EC 4.2.1.59). Catalysed by 3-hydroxyacyl-[acyl-carrier-protein] dehydratase: fabZ.
Step 24: trans-Tetradec-2-enoyl-[acp] <=> Tetradecanoyl-[acp]. Tetradecanoyl-[acp] + NAD+ <=> trans-Tetradec-2-enoyl-[acp] + NADH + H+ (R04966, EC 1.3.1.9). Catalysed by enoyl-[acyl-carrier protein] reductase I: fabI. Alternatively: Tetradecanoyl-[acp] + NADP+ <=> trans-Tetradec-2-enoyl-[acp] + NADPH + H+ (R04967, EC 1.3.1.10). Catalysed by enoyl-[acyl-carrier protein] reductase I: fabI.
Step 25: Tetradecanoyl-[acp] + Malonyl-[acyl-carrier protein] <=> 3-Oxohexadecanoyl-[acp]. Tetradecanoyl-[acp] + Malonyl-[acyl-carrier protein] <=> 3-Oxohexadecanoyl-[acp] + CO2 + Acyl-carrier protein (R04968, EC 2.3.1.179). Catalysed by 3-oxoacyl-[acyl-carrier-protein] synthase II: fabF.
Step 26: 3-Oxohexadecanoyl-[acp] <=> (3R)-3-Hydroxypalmitoyl-[acyl-carrier protein]. (3R)-3-Hydroxypalmitoyl-[acyl-carrier protein] + NADP+ <=> 3-Oxohexadecanoyl-[acp] + NADPH + H+ (R04543, EC 1.1.1.100). Catalysed by 3-oxoacyl-[acyl-carrier protein] reductase: X998_1232, X998_1283.
Step 27: (3R)-3-Hydroxypalmitoyl-[acyl-carrier protein] <=> trans-Hexadec-2-enoyl-[acp]. (3R)-3-Hydroxypalmitoyl-[acyl-carrier protein] <=> trans-Hexadec-2-enoyl-[acp] + H2O (R04544, EC 4.2.1.59). Catalysed by 3-hydroxyacyl-[acyl-carrier-protein] dehydratase: fabZ.
Step 28: trans-Hexadec-2-enoyl-[acp] <=> Hexadecanoyl-[acp]. Hexadecanoyl-[acp] + NAD+ <=> trans-Hexadec-2-enoyl-[acp] + NADH + H+ (R04969, EC 1.3.1.9). Catalysed by enoyl-[acyl-carrier protein] reductase I: fabI. Alternatively: Hexadecanoyl-[acp] + NADP+ <=> trans-Hexadec-2-enoyl-[acp] + NADPH + H+ (R04970, EC 1.3.1.10). Catalysed by enoyl-[acyl-carrier protein] reductase I: fabI.

Citrate cycle (TCA cycle, Krebs cycle) (module M00009, complete in this genome)
Step 1: Acetyl-CoA + Oxaloacetate <=> Citrate. Citrate + CoA <=> Acetyl-CoA + H2O + Oxaloacetate (R00351, EC 2.3.3.5). Catalysed by 2-methylcitrate synthase: X998_1709.
Step 2: Citrate <=> Isocitrate. Citrate <=> cis-Aconitate + H2O (R01325, EC 4.2.1.3). Catalysed by aconitate hydratase A / 2-methylisocitrate dehydratase: acnA (X998_1359). Then: Isocitrate <=> cis-Aconitate + H2O (R01900, EC 4.2.1.3). Catalysed by aconitate hydratase A / 2-methylisocitrate dehydratase: acnA. Alternatively: Citrate <=> Isocitrate (R01324, EC 4.2.1.3). Catalysed by aconitate hydratase A / 2-methylisocitrate dehydratase: acnA.
Step 3: Isocitrate <=> 2-Oxoglutarate. Isocitrate + NADP+ <=> Oxalosuccinate + NADPH + H+ (R01899, EC 1.1.1.42). Catalysed by isocitrate dehydrogenase: X998_1708. Then: Oxalosuccinate <=> 2-Oxoglutarate + CO2 (R00268, EC 1.1.1.42). Catalysed by isocitrate dehydrogenase: X998_1708. Alternatively: Isocitrate + NADP+ <=> 2-Oxoglutarate + CO2 + NADPH + H+ (R00267, EC 1.1.1.42). Catalysed by isocitrate dehydrogenase: X998_1708.
Step 4: 2-Oxoglutarate + Enzyme N6-(lipoyl)lysine => [Dihydrolipoyllysine-residue succinyltransferase] S-succinyldihydrolipoyllysine. 2-Oxoglutarate + Thiamin diphosphate <=> 3-Carboxy-1-hydroxypropyl-ThPP + CO2 (R00621, EC 1.2.4.2). Catalysed by 2-oxoglutarate dehydrogenase E1 component: X998_1422. Then: 3-Carboxy-1-hydroxypropyl-ThPP + Enzyme N6-(lipoyl)lysine <=> [Dihydrolipoyllysine-residue succinyltransferase] S-succinyldihydrolipoyllysine + Thiamin diphosphate (R03316, EC 1.2.4.2). Catalysed by 2-oxoglutarate dehydrogenase E1 component: X998_1422. Alternatively: 2-Oxoglutarate + Enzyme N6-(lipoyl)lysine <=> [Dihydrolipoyllysine-residue succinyltransferase] S-succinyldihydrolipoyllysine + CO2 (R01700, EC 1.2.4.2). Catalysed by 2-oxoglutarate dehydrogenase E1 component: X998_1422.
Step 5: [Dihydrolipoyllysine-residue succinyltransferase] S-succinyldihydrolipoyllysine => Succinyl-CoA + Enzyme N6-(dihydrolipoyl)lysine. Succinyl-CoA + Enzyme N6-(dihydrolipoyl)lysine <=> CoA + [Dihydrolipoyllysine-residue succinyltransferase] S-succinyldihydrolipoyllysine (R02570, EC 2.3.1.61). Catalysed by 2-oxoglutarate dehydrogenase E2 component (dihydrolipoamide succinyltransferase): sucB (X998_1421).
Step 6: Enzyme N6-(dihydrolipoyl)lysine <=> Enzyme N6-(lipoyl)lysine. Enzyme N6-(dihydrolipoyl)lysine + NAD+ <=> Enzyme N6-(lipoyl)lysine + NADH + H+ (R07618, EC 1.8.1.4). Catalysed by dihydrolipoyl dehydrogenase: lpdA (X998_1094), lpdA (X998_1530).
* Alternative to steps 4-5: 2-Oxoglutarate <=> Succinyl-CoA. 2 Reduced ferredoxin + Succinyl-CoA + CO2 + 2 H+ <=> 2 Oxidized ferredoxin + 2-Oxoglutarate + CoA (R01197, EC 1.2.7.11, 1.2.7.3). Catalysed by 2-oxoglutarate/2-oxoacid ferredoxin oxidoreductase subunit alpha: X998_1292; 2-oxoglutarate/2-oxoacid ferredoxin oxidoreductase subunit beta: X998_1293.
Step 7: Succinyl-CoA <=> Succinate. ATP + Succinate + CoA <=> ADP + Orthophosphate + Succinyl-CoA (R00405, EC 6.2.1.5). Catalysed by succinyl-CoA synthetase alpha subunit: X998_1247; succinyl-CoA synthetase beta subunit: X998_1246.
Step 8: Succinate <=> Fumarate. Quinone + Succinate <=> Hydroquinone + Fumarate (R02164, EC 1.3.5.1). Catalysed by succinate dehydrogenase flavoprotein subunit: X998_1145; succinate dehydrogenase iron-sulfur subunit: X998_1146; succinate dehydrogenase cytochrome b subunit: X998_1144.
Step 9: Fumarate <=> (S)-Malate. (S)-Malate <=> Fumarate + H2O (R01082, EC 4.2.1.2). Catalysed by fumarate hydratase, class II: fumC (X998_1875).
Step 10: (S)-Malate <=> Oxaloacetate. (S)-Malate + Quinone <=> Oxaloacetate + Hydroquinone (R00361, EC 1.1.5.4). Catalysed by malate dehydrogenase (quinone): mqo (X998_2350), mqo (X998_2589).

Tetrahydrofolate biosynthesis, GTP => THF (module M00126, complete in this genome)
Step 1: GTP <=> Formamidopyrimidine nucleoside triphosphate. GTP + H2O <=> Formamidopyrimidine nucleoside triphosphate (R00428, EC 3.5.4.16). Catalysed by GTP cyclohydrolase IB: X998_0608.
Step 2: Formamidopyrimidine nucleoside triphosphate <=> 2,5-Diaminopyrimidine nucleoside triphosphate. Formamidopyrimidine nucleoside triphosphate + H2O <=> 2,5-Diaminopyrimidine nucleoside triphosphate + Formate (R05046, EC 3.5.4.16). Catalysed by GTP cyclohydrolase IB: X998_0608.
Step 3: 2,5-Diaminopyrimidine nucleoside triphosphate <=> 2,5-Diamino-6-(5'-triphosphoryl-3',4'-trihydroxy-2'-oxopentyl)-amino-4-oxopyrimidine (R05048, EC 3.5.4.16). Catalysed by GTP cyclohydrolase IB: X998_0608.
Step 4: 2,5-Diamino-6-(5'-triphosphoryl-3',4'-trihydroxy-2'-oxopentyl)-amino-4-oxopyrimidine <=> 7,8-Dihydroneopterin 3'-triphosphate. 7,8-Dihydroneopterin 3'-triphosphate + H2O <=> 2,5-Diamino-6-(5'-triphosphoryl-3',4'-trihydroxy-2'-oxopentyl)-amino-4-oxopyrimidine (R04639, EC 3.5.4.16). Catalysed by GTP cyclohydrolase IB: X998_0608.
Step 5: 7,8-Dihydroneopterin 3'-triphosphate <=> Dihydroneopterin phosphate. Reaction R04638. No gene is listed for this step.
Step 6: Dihydroneopterin phosphate <=> 7,8-Dihydroneopterin. Reaction R04621. No gene is listed for this step.
* Alternative to steps 5-6: 7,8-Dihydroneopterin 3'-triphosphate <=> 7,8-Dihydroneopterin. 7,8-Dihydroneopterin 3'-triphosphate + 3 H2O <=> 7,8-Dihydroneopterin + 3 Orthophosphate (R04620, EC 3.1.3.1). Catalysed by alkaline phosphatase: X998_2610.
Step 7: 7,8-Dihydroneopterin <=> 6-(Hydroxymethyl)-7,8-dihydropterin. 7,8-Dihydroneopterin <=> Glycolaldehyde + 6-(Hydroxymethyl)-7,8-dihydropterin (R03504, EC 4.1.2.25). Catalysed by 7,8-dihydroneopterin aldolase/epimerase/oxygenase: folB (X998_0546).
Step 8: 6-(Hydroxymethyl)-7,8-dihydropterin <=> 6-Hydroxymethyl-7,8-dihydropterin diphosphate. ATP + 6-(Hydroxymethyl)-7,8-dihydropterin <=> AMP + 6-Hydroxymethyl-7,8-dihydropterin diphosphate (R03503, EC 2.7.6.3). Catalysed by 2-amino-4-hydroxy-6-hydroxymethyldihydropteridine diphosphokinase: folK (X998_0547).
Step 9: From the product of step 7: 6-(Hydroxymethyl)-7,8-dihydropterin <=> Dihydropteroate. 6-(Hydroxymethyl)-7,8-dihydropterin + 4-Aminobenzoate <=> Dihydropteroate + H2O (R03066, EC 2.5.1.15). Catalysed by dihydropteroate synthase: folP (X998_0545).
Step 10: From the product of step 8: 6-Hydroxymethyl-7,8-dihydropterin diphosphate <=> Dihydropteroate. 6-Hydroxymethyl-7,8-dihydropterin diphosphate + 4-Aminobenzoate <=> Diphosphate + Dihydropteroate (R03067, EC 2.5.1.15). Catalysed by dihydropteroate synthase: folP.
Step 11: Dihydropteroate <=> Dihydrofolate. ATP + Dihydropteroate + L-Glutamate <=> ADP + Orthophosphate + Dihydrofolate (R02237, EC 6.3.2.12, 6.3.2.17). Catalysed by dihydrofolate synthase / folylpolyglutamate synthase: X998_1676.
Step 12: Dihydrofolate <=> Tetrahydrofolate. Tetrahydrofolate + NAD+ <=> Dihydrofolate + NADH + H+ (R00936, EC 1.5.1.3). Catalysed by dihydrofolate reductase: X998_1434. Alternatively: Tetrahydrofolate + NADP+ <=> Dihydrofolate + NADPH + H+ (R00939, EC 1.5.1.3). Catalysed by dihydrofolate reductase: X998_1434.

Pentose phosphate pathway (Pentose phosphate cycle) (module M00004, complete in this genome)
Step 1: beta-D-Glucose 6-phosphate <=> D-Glucono-1,5-lactone 6-phosphate. beta-D-Glucose 6-phosphate + NADP+ <=> D-Glucono-1,5-lactone 6-phosphate + NADPH + H+ (R02736, EC 1.1.1.363, 1.1.1.49). Catalysed by glucose-6-phosphate 1-dehydrogenase: X998_1516. Alternatively: beta-D-Glucose 6-phosphate + NAD+ <=> D-Glucono-1,5-lactone 6-phosphate + NADH + H+ (R10907, EC 1.1.1.363). Catalysed by glucose-6-phosphate 1-dehydrogenase: X998_1516.
Step 2: D-Glucono-1,5-lactone 6-phosphate <=> 6-Phospho-D-gluconate. D-Glucono-1,5-lactone 6-phosphate + H2O <=> 6-Phospho-D-gluconate (R02035, EC 3.1.1.31). Catalysed by 6-phosphogluconolactonase: X998_1977.
Step 3: 6-Phospho-D-gluconate <=> D-Ribulose 5-phosphate. 6-Phospho-D-gluconate + NADP+ <=> D-Ribulose 5-phosphate + CO2 + NADPH + H+ (R01528, EC 1.1.1.44). Catalysed by 6-phosphogluconate dehydrogenase: X998_1522. Alternatively: 6-Phospho-D-gluconate + NAD+ <=> D-Ribulose 5-phosphate + CO2 + NADH + H+ (R10221, EC 1.1.1.343). Catalysed by 6-phosphogluconate dehydrogenase: X998_1522.
Step 4: D-Ribulose 5-phosphate <=> D-Xylulose 5-phosphate (R01529, EC 5.1.3.1). Catalysed by ribulose-phosphate 3-epimerase: X998_1223.
Step 5: From the product of step 3: D-Ribulose 5-phosphate <=> D-Ribose 5-phosphate. D-Ribose 5-phosphate <=> D-Ribulose 5-phosphate (R01056, EC 5.3.1.6). Catalysed by ribose 5-phosphate isomerase A: X998_2320.
Step 6: D-Ribose 5-phosphate + D-Xylulose 5-phosphate <=> Sedoheptulose 7-phosphate + D-Glyceraldehyde 3-phosphate. Sedoheptulose 7-phosphate + D-Glyceraldehyde 3-phosphate <=> D-Ribose 5-phosphate + D-Xylulose 5-phosphate (R01641, EC 2.2.1.1). Catalysed by transketolase: tkt (X998_1352).
Step 7: Sedoheptulose 7-phosphate + D-Glyceraldehyde 3-phosphate <=> D-Erythrose 4-phosphate + D-Fructose 6-phosphate (R08575, EC 2.2.1.2). Catalysed by transaldolase: X998_1795.
Step 8: D-Erythrose 4-phosphate + D-Xylulose 5-phosphate <=> D-Fructose 6-phosphate + D-Glyceraldehyde 3-phosphate. D-Fructose 6-phosphate + D-Glyceraldehyde 3-phosphate <=> D-Erythrose 4-phosphate + D-Xylulose 5-phosphate (R01067, EC 2.2.1.1). Catalysed by transketolase: tkt.
Step 9: D-Fructose 6-phosphate <=> alpha-D-Glucose 6-phosphate. alpha-D-Glucose 6-phosphate <=> D-Fructose 6-phosphate (R13199, EC 5.3.1.9). Catalysed by glucose-6-phosphate isomerase: X998_0940.
Step 10: alpha-D-Glucose 6-phosphate <=> beta-D-Glucose 6-phosphate (R02739, EC 5.3.1.9). Catalysed by glucose-6-phosphate isomerase: X998_0940.

Valine/isoleucine biosynthesis, pyruvate => valine / 2-oxobutanoate => isoleucine (module M00019, complete in this genome)
Step 1: Pyruvate <=> (S)-2-Acetolactate. (S)-2-Acetolactate + CO2 <=> 2 Pyruvate (R00226, EC 2.2.1.6). Catalysed by acetolactate synthase I/II/III large subunit: ilvB (X998_2029), X998_2194; acetolactate synthase I/III small subunit: X998_2030.
Step 2: (S)-2-Acetolactate <=> 3-Hydroxy-3-methyl-2-oxobutanoic acid (R05071, EC 1.1.1.86). Catalysed by ketol-acid reductoisomerase: X998_2031.
Step 3: 3-Hydroxy-3-methyl-2-oxobutanoic acid => (R)-2,3-Dihydroxy-3-methylbutanoate. (R)-2,3-Dihydroxy-3-methylbutanoate + NADP+ <=> 3-Hydroxy-3-methyl-2-oxobutanoic acid + NADPH + H+ (R04440, EC 1.1.1.86). Catalysed by ketol-acid reductoisomerase: X998_2031.
* Alternative to steps 2-3: (S)-2-Acetolactate => (R)-2,3-Dihydroxy-3-methylbutanoate. (R)-2,3-Dihydroxy-3-methylbutanoate + NADP+ <=> (S)-2-Acetolactate + NADPH + H+ (R04439, EC 1.1.1.86). Catalysed by ketol-acid reductoisomerase: X998_2031.
Step 4: (R)-2,3-Dihydroxy-3-methylbutanoate <=> 3-Methyl-2-oxobutanoic acid. (R)-2,3-Dihydroxy-3-methylbutanoate <=> 3-Methyl-2-oxobutanoic acid + H2O (R04441, EC 4.2.1.9). Catalysed by dihydroxy-acid dehydratase: ilvD (X998_2028).
Step 5: 3-Methyl-2-oxobutanoic acid <=> L-Valine. L-Valine + 2-Oxoglutarate <=> 3-Methyl-2-oxobutanoic acid + L-Glutamate (R01214, EC 2.6.1.42). Catalysed by branched-chain amino acid aminotransferase: X998_0595.
Step 6: New starting compound: 2-Oxobutanoate <=> (S)-2-Aceto-2-hydroxybutanoate. Pyruvate + 2-Oxobutanoate <=> (S)-2-Aceto-2-hydroxybutanoate + CO2 (R08648, EC 2.2.1.6). Catalysed by acetolactate synthase I/II/III large subunit: ilvB, X998_2194; acetolactate synthase I/III small subunit: X998_2030.
Step 7: (S)-2-Aceto-2-hydroxybutanoate <=> (R)-3-Hydroxy-3-methyl-2-oxopentanoate (R05069, EC 1.1.1.86). Catalysed by ketol-acid reductoisomerase: X998_2031.
Step 8: (R)-3-Hydroxy-3-methyl-2-oxopentanoate => (R)-2,3-Dihydroxy-3-methylpentanoate. (R)-2,3-Dihydroxy-3-methylpentanoate + NADP+ <=> (R)-3-Hydroxy-3-methyl-2-oxopentanoate + NADPH + H+ (R05068, EC 1.1.1.86). Catalysed by ketol-acid reductoisomerase: X998_2031.
Step 9: (R)-2,3-Dihydroxy-3-methylpentanoate <=> (S)-3-Methyl-2-oxopentanoic acid. (R)-2,3-Dihydroxy-3-methylpentanoate <=> (S)-3-Methyl-2-oxopentanoic acid + H2O (R05070, EC 4.2.1.9). Catalysed by dihydroxy-acid dehydratase: ilvD.
Step 10: (S)-3-Methyl-2-oxopentanoic acid <=> L-Isoleucine. L-Isoleucine + 2-Oxoglutarate <=> (S)-3-Methyl-2-oxopentanoic acid + L-Glutamate (R02199, EC 2.6.1.42). Catalysed by branched-chain amino acid aminotransferase: X998_0595.

De novo purine biosynthesis, PRPP + glutamine => IMP (module M00048, complete in this genome)
Step 1: 5-Phospho-alpha-D-ribose 1-diphosphate + L-Glutamine <=> 5-Phosphoribosylamine. 5-Phosphoribosylamine + Diphosphate + L-Glutamate <=> L-Glutamine + 5-Phospho-alpha-D-ribose 1-diphosphate + H2O (R01072, EC 2.4.2.14). Catalysed by amidophosphoribosyltransferase: X998_1069.
Step 2: 5-Phosphoribosylamine <=> 5'-Phosphoribosylglycinamide. ATP + 5-Phosphoribosylamine + Glycine <=> ADP + Orthophosphate + 5'-Phosphoribosylglycinamide (R04144, EC 6.3.4.13). Catalysed by phosphoribosylamine---glycine ligase: X998_1073.
Step 3: 5'-Phosphoribosylglycinamide <=> 5'-Phosphoribosyl-N-formylglycinamide. 10-Formyltetrahydrofolate + 5'-Phosphoribosylglycinamide <=> Tetrahydrofolate + 5'-Phosphoribosyl-N-formylglycinamide (R04325, EC 2.1.2.2). Catalysed by phosphoribosylglycinamide formyltransferase 1: X998_1071.
Step 4: 5'-Phosphoribosyl-N-formylglycinamide <=> 2-(Formamido)-N1-(5'-phosphoribosyl)acetamidine. ATP + 5'-Phosphoribosyl-N-formylglycinamide + L-Glutamine + H2O <=> ADP + Orthophosphate + 2-(Formamido)-N1-(5'-phosphoribosyl)acetamidine + L-Glutamate (R04463, EC 6.3.5.3). Catalysed by phosphoribosylformylglycinamidine synthase subunit PurS: X998_1066; phosphoribosylformylglycinamidine synthase subunit PurQ / glutaminase: X998_1067; phosphoribosylformylglycinamidine synthase subunit PurL: purL (X998_1068).
Step 5: 2-(Formamido)-N1-(5'-phosphoribosyl)acetamidine <=> Aminoimidazole ribotide. ATP + 2-(Formamido)-N1-(5'-phosphoribosyl)acetamidine <=> ADP + Orthophosphate + Aminoimidazole ribotide (R04208, EC 6.3.3.1). Catalysed by phosphoribosylformylglycinamidine cyclo-ligase: X998_1070.
Step 6: Aminoimidazole ribotide <=> 5-Carboxyamino-1-(5-phospho-D-ribosyl)imidazole. ATP + Aminoimidazole ribotide + HCO3- <=> ADP + Orthophosphate + 5-Carboxyamino-1-(5-phospho-D-ribosyl)imidazole (R07404, EC 6.3.4.18). Catalysed by 5-(carboxyamino)imidazole ribonucleotide synthase: X998_1064.
Step 7: 5-Carboxyamino-1-(5-phospho-D-ribosyl)imidazole <=> 1-(5-Phospho-D-ribosyl)-5-amino-4-imidazolecarboxylate (R07405, EC 5.4.99.18). Catalysed by 5-(carboxyamino)imidazole ribonucleotide mutase: purE (X998_1063).
Step 8: 1-(5-Phospho-D-ribosyl)-5-amino-4-imidazolecarboxylate <=> 1-(5'-Phosphoribosyl)-5-amino-4-(N-succinocarboxamide)-imidazole. ATP + 1-(5-Phospho-D-ribosyl)-5-amino-4-imidazolecarboxylate + L-Aspartate <=> ADP + Orthophosphate + 1-(5'-Phosphoribosyl)-5-amino-4-(N-succinocarboxamide)-imidazole (R04591, EC 6.3.2.6). Catalysed by phosphoribosylaminoimidazole-succinocarboxamide synthase: X998_1065.
Step 9: 1-(5'-Phosphoribosyl)-5-amino-4-(N-succinocarboxamide)-imidazole <=> 1-(5'-Phosphoribosyl)-5-amino-4-imidazolecarboxamide. 1-(5'-Phosphoribosyl)-5-amino-4-(N-succinocarboxamide)-imidazole <=> Fumarate + 1-(5'-Phosphoribosyl)-5-amino-4-imidazolecarboxamide (R04559, EC 4.3.2.2). Catalysed by adenylosuccinate lyase: X998_1963.
Step 10: 1-(5'-Phosphoribosyl)-5-amino-4-imidazolecarboxamide <=> 1-(5'-Phosphoribosyl)-5-formamido-4-imidazolecarboxamide. 10-Formyltetrahydrofolate + 1-(5'-Phosphoribosyl)-5-amino-4-imidazolecarboxamide <=> Tetrahydrofolate + 1-(5'-Phosphoribosyl)-5-formamido-4-imidazolecarboxamide (R04560, EC 2.1.2.3). Catalysed by phosphoribosylaminoimidazolecarboxamide formyltransferase / IMP cyclohydrolase: purH (X998_1072).
Step 11: 1-(5'-Phosphoribosyl)-5-formamido-4-imidazolecarboxamide <=> IMP. IMP + H2O <=> 1-(5'-Phosphoribosyl)-5-formamido-4-imidazolecarboxamide (R01127, EC 3.5.4.10). Catalysed by phosphoribosylaminoimidazolecarboxamide formyltransferase / IMP cyclohydrolase: purH.

Glycolysis (Embden-Meyerhof pathway), glucose => pyruvate (module M00001, complete in this genome)
Step 1: alpha-D-Glucose <=> alpha-D-Glucose 6-phosphate. ATP + alpha-D-Glucose <=> ADP + alpha-D-Glucose 6-phosphate (R01786, EC 2.7.1.2). Catalysed by glucokinase: X998_1573.
Step 2: alpha-D-Glucose 6-phosphate <=> D-Fructose 6-phosphate. Reaction R13199 (X998_0940), as in step 9 of module M00004.
Step 3: D-Fructose 6-phosphate <=> D-Fructose 1,6-bisphosphate. ATP + D-Fructose 6-phosphate <=> ADP + D-Fructose 1,6-bisphosphate (R00756, EC 2.7.1.11). Catalysed by 6-phosphofructokinase 1: pfkA (X998_1714).
Step 4: D-Fructose 1,6-bisphosphate <=> Glycerone phosphate + D-Glyceraldehyde 3-phosphate (R01068, EC 4.1.2.13). Catalysed by fructose-bisphosphate aldolase, class I: X998_2588; fructose-bisphosphate aldolase, class II: fba (X998_2104).
Step 5: Glycerone phosphate <=> D-Glyceraldehyde 3-phosphate. D-Glyceraldehyde 3-phosphate <=> Glycerone phosphate (R01015, EC 5.3.1.1). Catalysed by triosephosphate isomerase (TIM): X998_0822.
Step 6: D-Glyceraldehyde 3-phosphate <=> 3-Phospho-D-glyceroyl phosphate. D-Glyceraldehyde 3-phosphate + Orthophosphate + NAD+ <=> 3-Phospho-D-glyceroyl phosphate + NADH + H+ (R01061, EC 1.2.1.12, 1.2.1.59). Catalysed by glyceraldehyde 3-phosphate dehydrogenase (phosphorylating): gap (X998_0820); glyceraldehyde-3-phosphate dehydrogenase (NAD(P)+) (phosphorylating): gap (X998_1701). Alternatively: D-Glyceraldehyde 3-phosphate + Orthophosphate + NADP+ <=> 3-Phospho-D-glyceroyl phosphate + NADPH + H+ (R01063, EC 1.2.1.59). Catalysed by glyceraldehyde-3-phosphate dehydrogenase (NAD(P)+) (phosphorylating): gap.
Step 7: 3-Phospho-D-glyceroyl phosphate <=> 3-Phospho-D-glycerate. ATP + 3-Phospho-D-glycerate <=> ADP + 3-Phospho-D-glyceroyl phosphate (R01512, EC 2.7.2.3). Catalysed by phosphoglycerate kinase: pgk (X998_0821).
Step 8: 3-Phospho-D-glycerate <=> 2-Phospho-D-glycerate. 2-Phospho-D-glycerate <=> 3-Phospho-D-glycerate (R01518, EC 5.4.2.11, 5.4.2.12). Catalysed by 2,3-bisphosphoglycerate-dependent phosphoglycerate mutase: X998_0433, gpmA (X998_2401); 2,3-bisphosphoglycerate-independent phosphoglycerate mutase: X998_0823.
Step 9: 2-Phospho-D-glycerate <=> Phosphoenolpyruvate. 2-Phospho-D-glycerate <=> Phosphoenolpyruvate + H2O (R00658, EC 4.2.1.11). Catalysed by enolase 1/2/3: X998_0824.
Step 10: Phosphoenolpyruvate <=> Pyruvate. ATP + Pyruvate <=> ADP + Phosphoenolpyruvate (R00200, EC 2.7.1.40). Catalysed by pyruvate kinase: pyk (X998_1713).

Methionine biosynthesis, aspartate => homoserine => methionine (module M00017, complete in this genome)
Step 1: L-Aspartate <=> 4-Phospho-L-aspartate. ATP + L-Aspartate <=> ADP + 4-Phospho-L-aspartate (R00480, EC 2.7.2.4). Catalysed by aspartate kinase: X998_1337, X998_1400.
Step 2: 4-Phospho-L-aspartate <=> L-Aspartate 4-semialdehyde. L-Aspartate 4-semialdehyde + Orthophosphate + NADP+ <=> 4-Phospho-L-aspartate + NADPH + H+ (R02291, EC 1.2.1.11). Catalysed by aspartate-semialdehyde dehydrogenase: X998_1401.
Step 3: L-Aspartate 4-semialdehyde <=> L-Homoserine. L-Homoserine + NAD+ <=> L-Aspartate 4-semialdehyde + NADH + H+ (R01773, EC 1.1.1.3). Catalysed by homoserine dehydrogenase: X998_1338. Alternatively: L-Homoserine + NADP+ <=> L-Aspartate 4-semialdehyde + NADPH + H+ (R01775, EC 1.1.1.3). Catalysed by homoserine dehydrogenase: X998_1338.
Step 4: L-Homoserine <=> O-Succinyl-L-homoserine. Succinyl-CoA + L-Homoserine <=> CoA + O-Succinyl-L-homoserine (R01777, EC 2.3.1.46). Catalysed by homoserine O-acetyltransferase/O-succinyltransferase: X998_0012.
Step 5: O-Succinyl-L-homoserine <=> L-Cystathionine. O-Succinyl-L-homoserine + L-Cysteine <=> L-Cystathionine + Succinate (R03260, EC 2.5.1.48). Catalysed by cystathionine gamma-synthase: X998_0416.
Step 6: From the product of step 3: L-Homoserine <=> O-Phospho-L-homoserine. ATP + L-Homoserine <=> ADP + O-Phospho-L-homoserine (R01771, EC 2.7.1.39). Catalysed by homoserine kinase: X998_1340.
Step 7: O-Phospho-L-homoserine <=> L-Cystathionine. Reaction R13363. No gene is listed for this step.
Step 8: L-Cystathionine <=> L-Homocysteine. L-Cystathionine + H2O <=> L-Homocysteine + Ammonia + Pyruvate (R01286, EC 4.4.1.13). Catalysed by cysteine-S-conjugate beta-lyase: X998_0415.
Step 9: L-Homocysteine <=> L-Methionine. 5-Methyltetrahydrofolate + L-Homocysteine <=> Tetrahydrofolate + L-Methionine (R00946, EC 2.1.1.13). Catalysed by methionine synthase / methylenetetrahydrofolate reductase (NADH): X998_0414. Alternatively: 5-Methyltetrahydropteroyltri-L-glutamate + L-Homocysteine <=> Tetrahydropteroyltri-L-glutamate + L-Methionine (R04405, EC 2.1.1.14). Catalysed by 5-methyltetrahydropteroyltriglutamate--homocysteine methyltransferase: metE (X998_0413).

Riboflavin biosynthesis, plants and bacteria, GTP => riboflavin/FMN/FAD (module M00125, complete in this genome)
Step 1: GTP <=> 2,5-Diamino-6-(5-phospho-D-ribosylamino)pyrimidin-4(3H)-one. GTP + 4 H2O <=> Formate + 2,5-Diamino-6-(5-phospho-D-ribosylamino)pyrimidin-4(3H)-one + 2 Orthophosphate (R00425, EC 3.5.4.25). Catalysed by 3,4-dihydroxy 2-butanone 4-phosphate synthase / GTP cyclohydrolase II: X998_1783.
Step 2: 2,5-Diamino-6-(5-phospho-D-ribosylamino)pyrimidin-4(3H)-one <=> 5-Amino-6-(5'-phosphoribosylamino)uracil. 2,5-Diamino-6-(5-phospho-D-ribosylamino)pyrimidin-4(3H)-one + H2O <=> 5-Amino-6-(5'-phosphoribosylamino)uracil + Ammonia (R03459, EC 3.5.4.26). Catalysed by diaminohydroxyphosphoribosylaminopyrimidine deaminase / 5-amino-6-(5-phosphoribosylamino)uracil reductase: ribD (X998_1785).
Step 3: 5-Amino-6-(5'-phosphoribosylamino)uracil <=> 5-Amino-6-(5'-phospho-D-ribitylamino)uracil. 5-Amino-6-(5'-phospho-D-ribitylamino)uracil + NADP+ <=> 5-Amino-6-(5'-phosphoribosylamino)uracil + NADPH + H+ (R03458, EC 1.1.1.193). Catalysed by diaminohydroxyphosphoribosylaminopyrimidine deaminase / 5-amino-6-(5-phosphoribosylamino)uracil reductase: ribD.
Step 4: 5-Amino-6-(5'-phospho-D-ribitylamino)uracil <=> 5-Amino-6-(1-D-ribitylamino)uracil. 5-Amino-6-(5'-phospho-D-ribitylamino)uracil + H2O <=> 5-Amino-6-(1-D-ribitylamino)uracil + Orthophosphate (R07280, EC 3.1.3.104). Catalysed by 5-amino-6-(5-phospho-D-ribitylamino)uracil phosphatase: X998_0970.
